Pathway: Other glycan degradation - Streptomyces sp. S1D4-11
KEGG pathway stsd00511
Organism: Streptomyces sp. S1D4-11 (Prokaryotes > Bacteria > Actinomycetota > Streptomyces)
Derived from the reference map by orthology, which does not show that the pathway is active here.
Class: Metabolism > Glycan biosynthesis and metabolism

Genes:
HEP87_19435: exo-alpha-sialidase [K01186; EC 3.2.1.18]
HEP87_43145: exo-alpha-sialidase [K01186; EC 3.2.1.18]
HEP87_58135: hypothetical protein [K01190; EC 3.2.1.23]
HEP87_21235: beta-N-acetylhexosaminidase [K12373; EC 3.2.1.52]
HEP87_22095: beta-N-acetylhexosaminidase [K12373; EC 3.2.1.52]
HEP87_45760: family 20 glycosylhydrolase [K12373; EC 3.2.1.52]
HEP87_45800: alpha-mannosidase [K01191; EC 3.2.1.24]
HEP87_08765: alpha-L-fucosidase [K01206; EC 3.2.1.51]
HEP87_45755: alpha-L-fucosidase [K01206; EC 3.2.1.51]
